Reactions with no subsystem in Zea mays (part 13 of 94)
Subsystem of v1 (niazchebuet/mazie_CH), a genome-scale metabolic model of Zea mays. It holds 2256 reactions and 3193 genes.

- Amino-Acids-20 + (5-L-Glutamyl)-Peptide ⇌ Peptides + 5-L-Glutamyl-L-Amino-Acid in the  Mesophyll cytosol. MR00161[d], encoded by LOC100285102 or LOC103641332 or LOC100285102 or LOC100382312 or LOC100285102 or LOC100279323 or LOC100285102 or LOC103629592 or LOC100285102 or GRMZM2G476049 or LOC100285102 or LOC100274487 or LOC100285102 or LOC100383560 or LOC100285102 or LOC100277481 or LOC100285102 or LOC100279398 or LOC100285102 or LOC103650909 or LOC100285102 or AC198700.2_FGP004 or LOC100285102 or GRMZM2G703211 or LOC100285102 or LOC100279257 or LOC100285102 or LOC103641384 or LOC100285102 or LOC103641384 or LOC100285102 or LOC100383730 or LOC100285102 or LOC100283089 or LOC100285102 or LOC100276512 or LOC100285102 or LOC103634830 or LOC100285102 or LOC103634998 or LOC100285102 or LOC100304289 or LOC100285102 or LOC100382205 or LOC100285102 or LOC103637385 or LOC100285102 or LOC103636636 or LOC100285102 or LOC100280976 or LOC100285102 or LOC100280328 or LOC100285102 or LOC103629688 or LOC100285102 or LOC100285881 or LOC100285102 or GRMZM2G310758 or LOC100285102 or LOC100283124 or LOC100285102 or LOC100193034 or LOC100285102 or LOC103630716 or LOC100285102 or LOC103627795 or LOC100285102 or LOC542010 or LOC100285102 or LOC100194371 or LOC100285102 or LOC103651195 or LOC100285102 or LOC100192490 or LOC100285102 or LOC100281461 or LOC100285102 or LOC100382878 or LOC100285102 or LOC100281180 or LOC100285102 or LOC100216976 or LOC103641332 or LOC100382312 or LOC103641332 or LOC100279323 or LOC103641332 or LOC103629592 or LOC103641332 or GRMZM2G476049 or LOC103641332 or LOC100274487 or LOC103641332 or LOC100383560 or LOC103641332 or LOC100277481 or LOC103641332 or LOC100279398 or LOC103641332 or LOC103650909 or LOC103641332 or AC198700.2_FGP004 or LOC103641332 or GRMZM2G703211 or LOC103641332 or LOC100279257 or LOC103641332 or LOC103641384 or LOC103641332 or LOC103641384 or LOC103641332 or LOC100383730 or LOC103641332 or LOC100283089 or LOC103641332 or LOC100276512 or LOC103641332 or LOC103634830 or LOC103641332 or LOC103634998 or LOC103641332 or LOC100304289 or LOC103641332 or LOC100382205 or LOC103641332 or LOC103637385 or LOC103641332 or LOC103636636 or LOC103641332 or LOC100280976 or LOC103641332 or LOC100280328 or LOC103641332 or LOC103629688 or LOC103641332 or LOC100285881 or LOC103641332 or GRMZM2G310758 or LOC103641332 or LOC100283124 or LOC103641332 or LOC100193034 or LOC103641332 or LOC103630716 or LOC103641332 or LOC103627795 or LOC103641332 or LOC542010 or LOC103641332 or LOC100194371 or LOC103641332 or LOC103651195 or LOC103641332 or LOC100192490 or LOC103641332 or LOC100281461 or LOC103641332 or LOC100382878 or LOC103641332 or LOC100281180 or LOC103641332 or LOC100216976 or LOC100382312 or LOC100279323 or LOC100382312 or LOC103629592 or LOC100382312 or GRMZM2G476049 or LOC100382312 or LOC100274487 or LOC100382312 or LOC100383560 or LOC100382312 or LOC100277481 or LOC100382312 or LOC100279398 or LOC100382312 or LOC103650909 or LOC100382312 or AC198700.2_FGP004 or LOC100382312 or GRMZM2G703211 or LOC100382312 or LOC100279257 or LOC100382312 or LOC103641384 or LOC100382312 or LOC103641384 or LOC100382312 or LOC100383730 or LOC100382312 or LOC100283089 or LOC100382312 or LOC100276512 or LOC100382312 or LOC103634830 or LOC100382312 or LOC103634998 or LOC100382312 or LOC100304289 or LOC100382312 or LOC100382205 or LOC100382312 or LOC103637385 or LOC100382312 or LOC103636636 or LOC100382312 or LOC100280976 or LOC100382312 or LOC100280328 or LOC100382312 or LOC103629688 or LOC100382312 or LOC100285881 or LOC100382312 or GRMZM2G310758 or LOC100382312 or LOC100283124 or LOC100382312 or LOC100193034 or LOC100382312 or LOC103630716 or LOC100382312 or LOC103627795 or LOC100382312 or LOC542010 or LOC100382312 or LOC100194371 or LOC100382312 or LOC103651195 or LOC100382312 or LOC100192490 or LOC100382312 or LOC100281461 or LOC100382312 or LOC100382878 or LOC100382312 or LOC100281180 or LOC100382312 or LOC100216976 or LOC100279323 or LOC103629592 or LOC100279323 or GRMZM2G476049 or LOC100279323 or LOC100274487 or LOC100279323 or LOC100383560 or LOC100279323 or LOC100277481 or LOC100279323 or LOC100279398 or LOC100279323 or LOC103650909 or LOC100279323 or AC198700.2_FGP004 or LOC100279323 or GRMZM2G703211 or LOC100279323 or LOC100279257 or LOC100279323 or LOC103641384 or LOC100279323 or LOC103641384 or LOC100279323 or LOC100383730 or LOC100279323 or LOC100283089 or LOC100279323 or LOC100276512 or LOC100279323 or LOC103634830 or LOC100279323 or LOC103634998 or LOC100279323 or LOC100304289 or LOC100279323 or LOC100382205 or LOC100279323 or LOC103637385 or LOC100279323 or LOC103636636 or LOC100279323 or LOC100280976 or LOC100279323 or LOC100280328 or LOC100279323 or LOC103629688 or LOC100279323 or LOC100285881 or LOC100279323 or GRMZM2G310758 or LOC100279323 or LOC100283124 or LOC100279323 or LOC100193034 or LOC100279323 or LOC103630716 or LOC100279323 or LOC103627795 or LOC100279323 or LOC542010 or LOC100279323 or LOC100194371 or LOC100279323 or LOC103651195 or LOC100279323 or LOC100192490 or LOC100279323 or LOC100281461 or LOC100279323 or LOC100382878 or LOC100279323 or LOC100281180 or LOC100279323 or LOC100216976 or LOC103629592 or GRMZM2G476049 or LOC103629592 or LOC100274487 or LOC103629592 or LOC100383560 or LOC103629592 or LOC100277481 or LOC103629592 or LOC100279398 or LOC103629592 or LOC103650909 or LOC103629592 or AC198700.2_FGP004 or LOC103629592 or GRMZM2G703211 or LOC103629592 or LOC100279257 or LOC103629592 or LOC103641384 or LOC103629592 or LOC103641384 or LOC103629592 or LOC100383730 or LOC103629592 or LOC100283089 or LOC103629592 or LOC100276512 or LOC103629592 or LOC103634830 or LOC103629592 or LOC103634998 or LOC103629592 or LOC100304289 or LOC103629592 or LOC100382205 or LOC103629592 or LOC103637385 or LOC103629592 or LOC103636636 or LOC103629592 or LOC100280976 or LOC103629592 or LOC100280328 or LOC103629592 or LOC103629688 or LOC103629592 or LOC100285881 or LOC103629592 or GRMZM2G310758 or LOC103629592 or LOC100283124 or LOC103629592 or LOC100193034 or LOC103629592 or LOC103630716 or LOC103629592 or LOC103627795 or LOC103629592 or LOC542010 or LOC103629592 or LOC100194371 or LOC103629592 or LOC103651195 or LOC103629592 or LOC100192490 or LOC103629592 or LOC100281461 or LOC103629592 or LOC100382878 or LOC103629592 or LOC100281180 or LOC103629592 or LOC100216976 or GRMZM2G476049 or LOC100274487 or GRMZM2G476049 or LOC100383560 or GRMZM2G476049 or LOC100277481 or GRMZM2G476049 or LOC100279398 or GRMZM2G476049 or LOC103650909 or GRMZM2G476049 or AC198700.2_FGP004 or GRMZM2G476049 or GRMZM2G703211 or GRMZM2G476049 or LOC100279257 or GRMZM2G476049 or LOC103641384 or GRMZM2G476049 or LOC103641384 or GRMZM2G476049 or LOC100383730 or GRMZM2G476049 or LOC100283089 or GRMZM2G476049 or LOC100276512 or GRMZM2G476049 or LOC103634830 or GRMZM2G476049 or LOC103634998 or GRMZM2G476049 or LOC100304289 or GRMZM2G476049 or LOC100382205 or GRMZM2G476049 or LOC103637385 or GRMZM2G476049 or LOC103636636 or GRMZM2G476049 or LOC100280976 or GRMZM2G476049 or LOC100280328 or GRMZM2G476049 or LOC103629688 or GRMZM2G476049 or LOC100285881 or GRMZM2G476049 or GRMZM2G310758 or GRMZM2G476049 or LOC100283124 or GRMZM2G476049 or LOC100193034 or GRMZM2G476049 or LOC103630716 or GRMZM2G476049 or LOC103627795 or GRMZM2G476049 or LOC542010 or GRMZM2G476049 or LOC100194371 or GRMZM2G476049 or LOC103651195 or GRMZM2G476049 or LOC100192490 or GRMZM2G476049 or LOC100281461 or GRMZM2G476049 or LOC100382878 or GRMZM2G476049 or LOC100281180 or GRMZM2G476049 or LOC100216976 or LOC100274487 or LOC100383560 or LOC100274487 or LOC100277481 or LOC100274487 or LOC100279398 or LOC100274487 or LOC103650909 or LOC100274487 or AC198700.2_FGP004 or LOC100274487 or GRMZM2G703211 or LOC100274487 or LOC100279257 or LOC100274487 or LOC103641384 or LOC100274487 or LOC103641384 or LOC100274487 or LOC100383730 or LOC100274487 or LOC100283089 or LOC100274487 or LOC100276512 or LOC100274487 or LOC103634830 or LOC100274487 or LOC103634998 or LOC100274487 or LOC100304289 or LOC100274487 or LOC100382205 or LOC100274487 or LOC103637385 or LOC100274487 or LOC103636636 or LOC100274487 or LOC100280976 or LOC100274487 or LOC100280328 or LOC100274487 or LOC103629688 or LOC100274487 or LOC100285881 or LOC100274487 or GRMZM2G310758 or LOC100274487 or LOC100283124 or LOC100274487 or LOC100193034 or LOC100274487 or LOC103630716 or LOC100274487 or LOC103627795 or LOC100274487 or LOC542010 or LOC100274487 or LOC100194371 or LOC100274487 or LOC103651195 or LOC100274487 or LOC100192490 or LOC100274487 or LOC100281461 or LOC100274487 or LOC100382878 or LOC100274487 or LOC100281180 or LOC100274487 or LOC100216976 or LOC100383560 or LOC100277481 or LOC100383560 or LOC100279398 or LOC100383560 or LOC103650909 or LOC100383560 or AC198700.2_FGP004 or LOC100383560 or GRMZM2G703211 or LOC100383560 or LOC100279257 or LOC100383560 or LOC103641384 or LOC100383560 or LOC103641384 or LOC100383560 or LOC100383730 or LOC100383560 or LOC100283089 or LOC100383560 or LOC100276512 or LOC100383560 or LOC103634830 or LOC100383560 or LOC103634998 or LOC100383560 or LOC100304289 or LOC100383560 or LOC100382205 or LOC100383560 or LOC103637385 or LOC100383560 or LOC103636636 or LOC100383560 or LOC100280976 or LOC100383560 or LOC100280328 or LOC100383560 or LOC103629688 or LOC100383560 or LOC100285881 or LOC100383560 or GRMZM2G310758 or LOC100383560 or LOC100283124 or LOC100383560 or LOC100193034 or LOC100383560 or LOC103630716 or LOC100383560 or LOC103627795 or LOC100383560 or LOC542010 or LOC100383560 or LOC100194371 or LOC100383560 or LOC103651195 or LOC100383560 or LOC100192490 or LOC100383560 or LOC100281461 or LOC100383560 or LOC100382878 or LOC100383560 or LOC100281180 or LOC100383560 or LOC100216976 or LOC100277481 or LOC100279398 or LOC100277481 or LOC103650909 or LOC100277481 or AC198700.2_FGP004 or LOC100277481 or GRMZM2G703211 or LOC100277481 or LOC100279257 or LOC100277481 or LOC103641384 or LOC100277481 or LOC103641384 or LOC100277481 or LOC100383730 or LOC100277481 or LOC100283089 or LOC100277481 or LOC100276512 or LOC100277481 or LOC103634830 or LOC100277481 or LOC103634998 or LOC100277481 or LOC100304289 or LOC100277481 or LOC100382205 or LOC100277481 or LOC103637385 or LOC100277481 or LOC103636636 or LOC100277481 or LOC100280976 or LOC100277481 or LOC100280328 or LOC100277481 or LOC103629688 or LOC100277481 or LOC100285881 or LOC100277481 or GRMZM2G310758 or LOC100277481 or LOC100283124 or LOC100277481 or LOC100193034 or LOC100277481 or LOC103630716 or LOC100277481 or LOC103627795 or LOC100277481 or LOC542010 or LOC100277481 or LOC100194371 or LOC100277481 or LOC103651195 or LOC100277481 or LOC100192490 or LOC100277481 or LOC100281461 or LOC100277481 or LOC100382878 or LOC100277481 or LOC100281180 or LOC100277481 or LOC100216976 or LOC100279398 or LOC103650909 or LOC100279398 or AC198700.2_FGP004 or LOC100279398 or GRMZM2G703211 or LOC100279398 or LOC100279257 or LOC100279398 or LOC103641384 or LOC100279398 or LOC103641384 or LOC100279398 or LOC100383730 or LOC100279398 or LOC100283089 or LOC100279398 or LOC100276512 or LOC100279398 or LOC103634830 or LOC100279398 or LOC103634998 or LOC100279398 or LOC100304289 or LOC100279398 or LOC100382205 or LOC100279398 or LOC103637385 or LOC100279398 or LOC103636636 or LOC100279398 or LOC100280976 or LOC100279398 or LOC100280328 or LOC100279398 or LOC103629688 or LOC100279398 or LOC100285881 or LOC100279398 or GRMZM2G310758 or LOC100279398 or LOC100283124 or LOC100279398 or LOC100193034 or LOC100279398 or LOC103630716 or LOC100279398 or LOC103627795 or LOC100279398 or LOC542010 or LOC100279398 or LOC100194371 or LOC100279398 or LOC103651195 or LOC100279398 or LOC100192490 or LOC100279398 or LOC100281461 or LOC100279398 or LOC100382878 or LOC100279398 or LOC100281180 or LOC100279398 or LOC100216976 or LOC103650909 or AC198700.2_FGP004 or LOC103650909 or GRMZM2G703211 or LOC103650909 or LOC100279257 or LOC103650909 or LOC103641384 or LOC103650909 or LOC103641384 or LOC103650909 or LOC100383730 or LOC103650909 or LOC100283089 or LOC103650909 or LOC100276512 or LOC103650909 or LOC103634830 or LOC103650909 or LOC103634998 or LOC103650909 or LOC100304289 or LOC103650909 or LOC100382205 or LOC103650909 or LOC103637385 or LOC103650909 or LOC103636636 or LOC103650909 or LOC100280976 or LOC103650909 or LOC100280328 or LOC103650909 or LOC103629688 or LOC103650909 or LOC100285881 or LOC103650909 or GRMZM2G310758 or LOC103650909 or LOC100283124 or LOC103650909 or LOC100193034 or LOC103650909 or LOC103630716 or LOC103650909 or LOC103627795 or LOC103650909 or LOC542010 or LOC103650909 or LOC100194371 or LOC103650909 or LOC103651195 or LOC103650909 or LOC100192490 or LOC103650909 or LOC100281461 or LOC103650909 or LOC100382878 or LOC103650909 or LOC100281180 or LOC103650909 or LOC100216976 or AC198700.2_FGP004 or GRMZM2G703211 or AC198700.2_FGP004 or LOC100279257 or AC198700.2_FGP004 or LOC103641384 or AC198700.2_FGP004 or LOC103641384 or AC198700.2_FGP004 or LOC100383730 or AC198700.2_FGP004 or LOC100283089 or AC198700.2_FGP004 or LOC100276512 or AC198700.2_FGP004 or LOC103634830 or AC198700.2_FGP004 or LOC103634998 or AC198700.2_FGP004 or LOC100304289 or AC198700.2_FGP004 or LOC100382205 or AC198700.2_FGP004 or LOC103637385 or AC198700.2_FGP004 or LOC103636636 or AC198700.2_FGP004 or LOC100280976 or AC198700.2_FGP004 or LOC100280328 or AC198700.2_FGP004 or LOC103629688 or AC198700.2_FGP004 or LOC100285881 or AC198700.2_FGP004 or GRMZM2G310758 or AC198700.2_FGP004 or LOC100283124 or AC198700.2_FGP004 or LOC100193034 or AC198700.2_FGP004 or LOC103630716 or AC198700.2_FGP004 or LOC103627795 or AC198700.2_FGP004 or LOC542010 or AC198700.2_FGP004 or LOC100194371 or AC198700.2_FGP004 or LOC103651195 or AC198700.2_FGP004 or LOC100192490 or AC198700.2_FGP004 or LOC100281461 or AC198700.2_FGP004 or LOC100382878 or AC198700.2_FGP004 or LOC100281180 or AC198700.2_FGP004 or LOC100216976 or GRMZM2G703211 or LOC100279257 or GRMZM2G703211 or LOC103641384 or GRMZM2G703211 or LOC103641384 or GRMZM2G703211 or LOC100383730 or GRMZM2G703211 or LOC100283089 or GRMZM2G703211 or LOC100276512 or GRMZM2G703211 or LOC103634830 or GRMZM2G703211 or LOC103634998 or GRMZM2G703211 or LOC100304289 or GRMZM2G703211 or LOC100382205 or GRMZM2G703211 or LOC103637385 or GRMZM2G703211 or LOC103636636 or GRMZM2G703211 or LOC100280976 or GRMZM2G703211 or LOC100280328 or GRMZM2G703211 or LOC103629688 or GRMZM2G703211 or LOC100285881 or GRMZM2G703211 or GRMZM2G310758 or GRMZM2G703211 or LOC100283124 or GRMZM2G703211 or LOC100193034 or GRMZM2G703211 or LOC103630716 or GRMZM2G703211 or LOC103627795 or GRMZM2G703211 or LOC542010 or GRMZM2G703211 or LOC100194371 or GRMZM2G703211 or LOC103651195 or GRMZM2G703211 or LOC100192490 or GRMZM2G703211 or LOC100281461 or GRMZM2G703211 or LOC100382878 or GRMZM2G703211 or LOC100281180 or GRMZM2G703211 or LOC100216976 or LOC100279257 or LOC103641384 or LOC100279257 or LOC103641384 or LOC100279257 or LOC100383730 or LOC100279257 or LOC100283089 or LOC100279257 or LOC100276512 or LOC100279257 or LOC103634830 or LOC100279257 or LOC103634998 or LOC100279257 or LOC100304289 or LOC100279257 or LOC100382205 or LOC100279257 or LOC103637385 or LOC100279257 or LOC103636636 or LOC100279257 or LOC100280976 or LOC100279257 or LOC100280328 or LOC100279257 or LOC103629688 or LOC100279257 or LOC100285881 or LOC100279257 or GRMZM2G310758 or LOC100279257 or LOC100283124 or LOC100279257 or LOC100193034 or LOC100279257 or LOC103630716 or LOC100279257 or LOC103627795 or LOC100279257 or LOC542010 or LOC100279257 or LOC100194371 or LOC100279257 or LOC103651195 or LOC100279257 or LOC100192490 or LOC100279257 or LOC100281461 or LOC100279257 or LOC100382878 or LOC100279257 or LOC100281180 or LOC100279257 or LOC100216976 or LOC103641384 or LOC103641384 or LOC103641384 or LOC100383730 or LOC103641384 or LOC100283089 or LOC103641384 or LOC100276512 or LOC103641384 or LOC103634830 or LOC103641384 or LOC103634998 or LOC103641384 or LOC100304289 or LOC103641384 or LOC100382205 or LOC103641384 or LOC103637385 or LOC103641384 or LOC103636636 or LOC103641384 or LOC100280976 or LOC103641384 or LOC100280328 or LOC103641384 or LOC103629688 or LOC103641384 or LOC100285881 or LOC103641384 or GRMZM2G310758 or LOC103641384 or LOC100283124 or LOC103641384 or LOC100193034 or LOC103641384 or LOC103630716 or LOC103641384 or LOC103627795 or LOC103641384 or LOC542010 or LOC103641384 or LOC100194371 or LOC103641384 or LOC103651195 or LOC103641384 or LOC100192490 or LOC103641384 or LOC100281461 or LOC103641384 or LOC100382878 or LOC103641384 or LOC100281180 or LOC103641384 or LOC100216976 or LOC103641384 or LOC100383730 or LOC103641384 or LOC100283089 or LOC103641384 or LOC100276512 or LOC103641384 or LOC103634830 or LOC103641384 or LOC103634998 or LOC103641384 or LOC100304289 or LOC103641384 or LOC100382205 or LOC103641384 or LOC103637385 or LOC103641384 or LOC103636636 or LOC103641384 or LOC100280976 or LOC103641384 or LOC100280328 or LOC103641384 or LOC103629688 or LOC103641384 or LOC100285881 or LOC103641384 or GRMZM2G310758 or LOC103641384 or LOC100283124 or LOC103641384 or LOC100193034 or LOC103641384 or LOC103630716 or LOC103641384 or LOC103627795 or LOC103641384 or LOC542010 or LOC103641384 or LOC100194371 or LOC103641384 or LOC103651195 or LOC103641384 or LOC100192490 or LOC103641384 or LOC100281461 or LOC103641384 or LOC100382878 or LOC103641384 or LOC100281180 or LOC103641384 or LOC100216976 or LOC100383730 or LOC100283089 or LOC100383730 or LOC100276512 or LOC100383730 or LOC103634830 or LOC100383730 or LOC103634998 or LOC100383730 or LOC100304289 or LOC100383730 or LOC100382205 or LOC100383730 or LOC103637385 or LOC100383730 or LOC103636636 or LOC100383730 or LOC100280976 or LOC100383730 or LOC100280328 or LOC100383730 or LOC103629688 or LOC100383730 or LOC100285881 or LOC100383730 or GRMZM2G310758 or LOC100383730 or LOC100283124 or LOC100383730 or LOC100193034 or LOC100383730 or LOC103630716 or LOC100383730 or LOC103627795 or LOC100383730 or LOC542010 or LOC100383730 or LOC100194371 or LOC100383730 or LOC103651195 or LOC100383730 or LOC100192490 or LOC100383730 or LOC100281461 or LOC100383730 or LOC100382878 or LOC100383730 or LOC100281180 or LOC100383730 or LOC100216976 or LOC100283089 or LOC100276512 or LOC100283089 or LOC103634830 or LOC100283089 or LOC103634998 or LOC100283089 or LOC100304289 or LOC100283089 or LOC100382205 or LOC100283089 or LOC103637385 or LOC100283089 or LOC103636636 or LOC100283089 or LOC100280976 or LOC100283089 or LOC100280328 or LOC100283089 or LOC103629688 or LOC100283089 or LOC100285881 or LOC100283089 or GRMZM2G310758 or LOC100283089 or LOC100283124 or LOC100283089 or LOC100193034 or LOC100283089 or LOC103630716 or LOC100283089 or LOC103627795 or LOC100283089 or LOC542010 or LOC100283089 or LOC100194371 or LOC100283089 or LOC103651195 or LOC100283089 or LOC100192490 or LOC100283089 or LOC100281461 or LOC100283089 or LOC100382878 or LOC100283089 or LOC100281180 or LOC100283089 or LOC100216976 or LOC100276512 or LOC103634830 or LOC100276512 or LOC103634998 or LOC100276512 or LOC100304289 or LOC100276512 or LOC100382205 or LOC100276512 or LOC103637385 or LOC100276512 or LOC103636636 or LOC100276512 or LOC100280976 or LOC100276512 or LOC100280328 or LOC100276512 or LOC103629688 or LOC100276512 or LOC100285881 or LOC100276512 or GRMZM2G310758 or LOC100276512 or LOC100283124 or LOC100276512 or LOC100193034 or LOC100276512 or LOC103630716 or LOC100276512 or LOC103627795 or LOC100276512 or LOC542010 or LOC100276512 or LOC100194371 or LOC100276512 or LOC103651195 or LOC100276512 or LOC100192490 or LOC100276512 or LOC100281461 or LOC100276512 or LOC100382878 or LOC100276512 or LOC100281180 or LOC100276512 or LOC100216976 or LOC103634830 or LOC103634998 or LOC103634830 or LOC100304289 or LOC103634830 or LOC100382205 or LOC103634830 or LOC103637385 or LOC103634830 or LOC103636636 or LOC103634830 or LOC100280976 or LOC103634830 or LOC100280328 or LOC103634830 or LOC103629688 or LOC103634830 or LOC100285881 or LOC103634830 or GRMZM2G310758 or LOC103634830 or LOC100283124 or LOC103634830 or LOC100193034 or LOC103634830 or LOC103630716 or LOC103634830 or LOC103627795 or LOC103634830 or LOC542010 or LOC103634830 or LOC100194371 or LOC103634830 or LOC103651195 or LOC103634830 or LOC100192490 or LOC103634830 or LOC100281461 or LOC103634830 or LOC100382878 or LOC103634830 or LOC100281180 or LOC103634830 or LOC100216976 or LOC103634998 or LOC100304289 or LOC103634998 or LOC100382205 or LOC103634998 or LOC103637385 or LOC103634998 or LOC103636636 or LOC103634998 or LOC100280976 or LOC103634998 or LOC100280328 or LOC103634998 or LOC103629688 or LOC103634998 or LOC100285881 or LOC103634998 or GRMZM2G310758 or LOC103634998 or LOC100283124 or LOC103634998 or LOC100193034 or LOC103634998 or LOC103630716 or LOC103634998 or LOC103627795 or LOC103634998 or LOC542010 or LOC103634998 or LOC100194371 or LOC103634998 or LOC103651195 or LOC103634998 or LOC100192490 or LOC103634998 or LOC100281461 or LOC103634998 or LOC100382878 or LOC103634998 or LOC100281180 or LOC103634998 or LOC100216976 or LOC100304289 or LOC100382205 or LOC100304289 or LOC103637385 or LOC100304289 or LOC103636636 or LOC100304289 or LOC100280976 or LOC100304289 or LOC100280328 or LOC100304289 or LOC103629688 or LOC100304289 or LOC100285881 or LOC100304289 or GRMZM2G310758 or LOC100304289 or LOC100283124 or LOC100304289 or LOC100193034 or LOC100304289 or LOC103630716 or LOC100304289 or LOC103627795 or LOC100304289 or LOC542010 or LOC100304289 or LOC100194371 or LOC100304289 or LOC103651195 or LOC100304289 or LOC100192490 or LOC100304289 or LOC100281461 or LOC100304289 or LOC100382878 or LOC100304289 or LOC100281180 or LOC100304289 or LOC100216976 or LOC100382205 or LOC103637385 or LOC100382205 or LOC103636636 or LOC100382205 or LOC100280976 or LOC100382205 or LOC100280328 or LOC100382205 or LOC103629688 or LOC100382205 or LOC100285881 or LOC100382205 or GRMZM2G310758 or LOC100382205 or LOC100283124 or LOC100382205 or LOC100193034 or LOC100382205 or LOC103630716 or LOC100382205 or LOC103627795 or LOC100382205 or LOC542010 or LOC100382205 or LOC100194371 or LOC100382205 or LOC103651195 or LOC100382205 or LOC100192490 or LOC100382205 or LOC100281461 or LOC100382205 or LOC100382878 or LOC100382205 or LOC100281180 or LOC100382205 or LOC100216976 or LOC103637385 or LOC103636636 or LOC103637385 or LOC100280976 or LOC103637385 or LOC100280328 or LOC103637385 or LOC103629688 or LOC103637385 or LOC100285881 or LOC103637385 or GRMZM2G310758 or LOC103637385 or LOC100283124 or LOC103637385 or LOC100193034 or LOC103637385 or LOC103630716 or LOC103637385 or LOC103627795 or LOC103637385 or LOC542010 or LOC103637385 or LOC100194371 or LOC103637385 or LOC103651195 or LOC103637385 or LOC100192490 or LOC103637385 or LOC100281461 or LOC103637385 or LOC100382878 or LOC103637385 or LOC100281180 or LOC103637385 or LOC100216976 or LOC103636636 or LOC100280976 or LOC103636636 or LOC100280328 or LOC103636636 or LOC103629688 or LOC103636636 or LOC100285881 or LOC103636636 or GRMZM2G310758 or LOC103636636 or LOC100283124 or LOC103636636 or LOC100193034 or LOC103636636 or LOC103630716 or LOC103636636 or LOC103627795 or LOC103636636 or LOC542010 or LOC103636636 or LOC100194371 or LOC103636636 or LOC103651195 or LOC103636636 or LOC100192490 or LOC103636636 or LOC100281461 or LOC103636636 or LOC100382878 or LOC103636636 or LOC100281180 or LOC103636636 or LOC100216976 or LOC100280976 or LOC100280328 or LOC100280976 or LOC103629688 or LOC100280976 or LOC100285881 or LOC100280976 or GRMZM2G310758 or LOC100280976 or LOC100283124 or LOC100280976 or LOC100193034 or LOC100280976 or LOC103630716 or LOC100280976 or LOC103627795 or LOC100280976 or LOC542010 or LOC100280976 or LOC100194371 or LOC100280976 or LOC103651195 or LOC100280976 or LOC100192490 or LOC100280976 or LOC100281461 or LOC100280976 or LOC100382878 or LOC100280976 or LOC100281180 or LOC100280976 or LOC100216976 or LOC100280328 or LOC103629688 or LOC100280328 or LOC100285881 or LOC100280328 or GRMZM2G310758 or LOC100280328 or LOC100283124 or LOC100280328 or LOC100193034 or LOC100280328 or LOC103630716 or LOC100280328 or LOC103627795 or LOC100280328 or LOC542010 or LOC100280328 or LOC100194371 or LOC100280328 or LOC103651195 or LOC100280328 or LOC100192490 or LOC100280328 or LOC100281461 or LOC100280328 or LOC100382878 or LOC100280328 or LOC100281180 or LOC100280328 or LOC100216976 or LOC103629688 or LOC100285881 or LOC103629688 or GRMZM2G310758 or LOC103629688 or LOC100283124 or LOC103629688 or LOC100193034 or LOC103629688 or LOC103630716 or LOC103629688 or LOC103627795 or LOC103629688 or LOC542010 or LOC103629688 or LOC100194371 or LOC103629688 or LOC103651195 or LOC103629688 or LOC100192490 or LOC103629688 or LOC100281461 or LOC103629688 or LOC100382878 or LOC103629688 or LOC100281180 or LOC103629688 or LOC100216976 or LOC100285881 or GRMZM2G310758 or LOC100285881 or LOC100283124 or LOC100285881 or LOC100193034 or LOC100285881 or LOC103630716 or LOC100285881 or LOC103627795 or LOC100285881 or LOC542010 or LOC100285881 or LOC100194371 or LOC100285881 or LOC103651195 or LOC100285881 or LOC100192490 or LOC100285881 or LOC100281461 or LOC100285881 or LOC100382878 or LOC100285881 or LOC100281180 or LOC100285881 or LOC100216976 or GRMZM2G310758 or LOC100283124 or GRMZM2G310758 or LOC100193034 or GRMZM2G310758 or LOC103630716 or GRMZM2G310758 or LOC103627795 or GRMZM2G310758 or LOC542010 or GRMZM2G310758 or LOC100194371 or GRMZM2G310758 or LOC103651195 or GRMZM2G310758 or LOC100192490 or GRMZM2G310758 or LOC100281461 or GRMZM2G310758 or LOC100382878 or GRMZM2G310758 or LOC100281180 or GRMZM2G310758 or LOC100216976 or LOC100283124 or LOC100193034 or LOC100283124 or LOC103630716 or LOC100283124 or LOC103627795 or LOC100283124 or LOC542010 or LOC100283124 or LOC100194371 or LOC100283124 or LOC103651195 or LOC100283124 or LOC100192490 or LOC100283124 or LOC100281461 or LOC100283124 or LOC100382878 or LOC100283124 or LOC100281180 or LOC100283124 or LOC100216976 or LOC100193034 or LOC103630716 or LOC100193034 or LOC103627795 or LOC100193034 or LOC542010 or LOC100193034 or LOC100194371 or LOC100193034 or LOC103651195 or LOC100193034 or LOC100192490 or LOC100193034 or LOC100281461 or LOC100193034 or LOC100382878 or LOC100193034 or LOC100281180 or LOC100193034 or LOC100216976 or LOC103630716 or LOC103627795 or LOC103630716 or LOC542010 or LOC103630716 or LOC100194371 or LOC103630716 or LOC103651195 or LOC103630716 or LOC100192490 or LOC103630716 or LOC100281461 or LOC103630716 or LOC100382878 or LOC103630716 or LOC100281180 or LOC103630716 or LOC100216976 or LOC103627795 or LOC542010 or LOC103627795 or LOC100194371 or LOC103627795 or LOC103651195 or LOC103627795 or LOC100192490 or LOC103627795 or LOC100281461 or LOC103627795 or LOC100382878 or LOC103627795 or LOC100281180 or LOC103627795 or LOC100216976 or LOC542010 or LOC100194371 or LOC542010 or LOC103651195 or LOC542010 or LOC100192490 or LOC542010 or LOC100281461 or LOC542010 or LOC100382878 or LOC542010 or LOC100281180 or LOC542010 or LOC100216976 or LOC100194371 or LOC103651195 or LOC100194371 or LOC100192490 or LOC100194371 or LOC100281461 or LOC100194371 or LOC100382878 or LOC100194371 or LOC100281180 or LOC100194371 or LOC100216976 or LOC103651195 or LOC100192490 or LOC103651195 or LOC100281461 or LOC103651195 or LOC100382878 or LOC103651195 or LOC100281180 or LOC103651195 or LOC100216976 or LOC100192490 or LOC100281461 or LOC100192490 or LOC100382878 or LOC100192490 or LOC100281180 or LOC100192490 or LOC100216976 or LOC100281461 or LOC100382878 or LOC100281461 or LOC100281180 or LOC100281461 or LOC100216976 or LOC100382878 or LOC100281180 or LOC100382878 or LOC100216976 or LOC100281180 or LOC100216976.
- H2O + Protein-Amino-Acids ⇌ Peptides + L-2-Amino-Acid in the  Mesophyll cytosol. MR00124[d], encoded by LOC100303788 or LOC100279266 or LOC100303788 or LOC103633408 or LOC100303788 or LOC100279295 or LOC100303788 or LOC100382295 or LOC100303788 or LOC103627688 or LOC100303788 or LOC100383816 or LOC100303788 or LOC100282514 or LOC100303788 or GRMZM2G031945 or LOC100303788 or GRMZM2G031909 or LOC100303788 or GRMZM2G389196 or LOC100303788 or LOC100192025 or LOC100279266 or LOC103633408 or LOC100279266 or LOC100279295 or LOC100279266 or LOC100382295 or LOC100279266 or LOC103627688 or LOC100279266 or LOC100383816 or LOC100279266 or LOC100282514 or LOC100279266 or GRMZM2G031945 or LOC100279266 or GRMZM2G031909 or LOC100279266 or GRMZM2G389196 or LOC100279266 or LOC100192025 or LOC103633408 or LOC100279295 or LOC103633408 or LOC100382295 or LOC103633408 or LOC103627688 or LOC103633408 or LOC100383816 or LOC103633408 or LOC100282514 or LOC103633408 or GRMZM2G031945 or LOC103633408 or GRMZM2G031909 or LOC103633408 or GRMZM2G389196 or LOC103633408 or LOC100192025 or LOC100279295 or LOC100382295 or LOC100279295 or LOC103627688 or LOC100279295 or LOC100383816 or LOC100279295 or LOC100282514 or LOC100279295 or GRMZM2G031945 or LOC100279295 or GRMZM2G031909 or LOC100279295 or GRMZM2G389196 or LOC100279295 or LOC100192025 or LOC100382295 or LOC103627688 or LOC100382295 or LOC100383816 or LOC100382295 or LOC100282514 or LOC100382295 or GRMZM2G031945 or LOC100382295 or GRMZM2G031909 or LOC100382295 or GRMZM2G389196 or LOC100382295 or LOC100192025 or LOC103627688 or LOC100383816 or LOC103627688 or LOC100282514 or LOC103627688 or GRMZM2G031945 or LOC103627688 or GRMZM2G031909 or LOC103627688 or GRMZM2G389196 or LOC103627688 or LOC100192025 or LOC100383816 or LOC100282514 or LOC100383816 or GRMZM2G031945 or LOC100383816 or GRMZM2G031909 or LOC100383816 or GRMZM2G389196 or LOC100383816 or LOC100192025 or LOC100282514 or GRMZM2G031945 or LOC100282514 or GRMZM2G031909 or LOC100282514 or GRMZM2G389196 or LOC100282514 or LOC100192025 or GRMZM2G031945 or GRMZM2G031909 or GRMZM2G031945 or GRMZM2G389196 or GRMZM2G031945 or LOC100192025 or GRMZM2G031909 or GRMZM2G389196 or GRMZM2G031909 or LOC100192025 or GRMZM2G389196 or LOC100192025.
- H2O + 5-Oxoprolyl-Peptide ⇌ Peptides + 5-Oxoproline in the  Mesophyll cytosol. MR00215[d], encoded by LOC100276484 or LOC100283087 or LOC100276484 or LOC103645758 or LOC100276484 or GRMZM2G040515 or LOC100283087 or LOC103645758 or LOC100283087 or GRMZM2G040515 or LOC103645758 or GRMZM2G040515.
- L-Ornithine + 2-Oxo Acid ⇌ Amino-Acids-20 + L-Glutamate 5-Semialdehyde in the  Mesophyll cytosol. L-Ornithine 2-oxo-acid aminotransferase, encoded by LOC100191445.
- Prot-Cys + 2 Geranylgeranyl Diphosphate ⇌ 2 Diphosphate + 2 S-Geranylgeranyl-Protein in the  Bundle sheath cytosol. MR00043[c], encoded by LOC100285137.
- Prot-Cys + 2 Geranylgeranyl Diphosphate ⇌ 2 Diphosphate + 2 S-Geranylgeranyl-Protein in the  Mesophyll cytosol. MR00043[d], encoded by LOC100285137.
- ATP + Ikb-Proteins ⇌ ADP + Phosphorylated-Ikb-Proteins in the  Bundle sheath cytosol. MR00046[c], encoded by (cka1 and LOC542460) or pk3 or LOC542762 or LOC542762.
- ATP + Ikb-Proteins ⇌ ADP + Phosphorylated-Ikb-Proteins in the  Mesophyll cytosol. MR00046[d], encoded by (cka1 and LOC542460) or pk3 or LOC542762 or LOC542762.
- 2 ATP + Phosphorylase-B ⇌ 2 ADP + Phosphorylase-A in the  Bundle sheath cytosol. MR00050[c], encoded by LOC100274837 or GRMZM5G847431 or LOC100274837 or LOC100285607 or LOC100274837 or LOC100273840 or LOC100274837 or LOC100285166 or LOC100274837 or AC233871.1_FGP003 or LOC100274837 or LOC542521 or LOC100274837 or GRMZM2G088361 or LOC100274837 or LOC100502082 or LOC100274837 or LOC103651095 or LOC100274837 or LOC100280693 or LOC100274837 or LOC100383301 or GRMZM5G847431 or LOC100285607 or GRMZM5G847431 or LOC100273840 or GRMZM5G847431 or LOC100285166 or GRMZM5G847431 or AC233871.1_FGP003 or GRMZM5G847431 or LOC542521 or GRMZM5G847431 or GRMZM2G088361 or GRMZM5G847431 or LOC100502082 or GRMZM5G847431 or LOC103651095 or GRMZM5G847431 or LOC100280693 or GRMZM5G847431 or LOC100383301 or LOC100285607 or LOC100273840 or LOC100285607 or LOC100285166 or LOC100285607 or AC233871.1_FGP003 or LOC100285607 or LOC542521 or LOC100285607 or GRMZM2G088361 or LOC100285607 or LOC100502082 or LOC100285607 or LOC103651095 or LOC100285607 or LOC100280693 or LOC100285607 or LOC100383301 or LOC100273840 or LOC100285166 or LOC100273840 or AC233871.1_FGP003 or LOC100273840 or LOC542521 or LOC100273840 or GRMZM2G088361 or LOC100273840 or LOC100502082 or LOC100273840 or LOC103651095 or LOC100273840 or LOC100280693 or LOC100273840 or LOC100383301 or LOC100285166 or AC233871.1_FGP003 or LOC100285166 or LOC542521 or LOC100285166 or GRMZM2G088361 or LOC100285166 or LOC100502082 or LOC100285166 or LOC103651095 or LOC100285166 or LOC100280693 or LOC100285166 or LOC100383301 or AC233871.1_FGP003 or LOC542521 or AC233871.1_FGP003 or GRMZM2G088361 or AC233871.1_FGP003 or LOC100502082 or AC233871.1_FGP003 or LOC103651095 or AC233871.1_FGP003 or LOC100280693 or AC233871.1_FGP003 or LOC100383301 or LOC542521 or GRMZM2G088361 or LOC542521 or LOC100502082 or LOC542521 or LOC103651095 or LOC542521 or LOC100280693 or LOC542521 or LOC100383301 or GRMZM2G088361 or LOC100502082 or GRMZM2G088361 or LOC103651095 or GRMZM2G088361 or LOC100280693 or GRMZM2G088361 or LOC100383301 or LOC100502082 or LOC103651095 or LOC100502082 or LOC100280693 or LOC100502082 or LOC100383301 or LOC103651095 or LOC100280693 or LOC103651095 or LOC100383301 or LOC100280693 or LOC100383301.
- 2 ATP + Phosphorylase-B ⇌ 2 ADP + Phosphorylase-A in the  Mesophyll cytosol. MR00050[d], encoded by LOC100274837 or GRMZM5G847431 or LOC100274837 or LOC100285607 or LOC100274837 or LOC100273840 or LOC100274837 or LOC100285166 or LOC100274837 or AC233871.1_FGP003 or LOC100274837 or LOC542521 or LOC100274837 or GRMZM2G088361 or LOC100274837 or LOC100502082 or LOC100274837 or LOC103651095 or LOC100274837 or LOC100280693 or LOC100274837 or LOC100383301 or GRMZM5G847431 or LOC100285607 or GRMZM5G847431 or LOC100273840 or GRMZM5G847431 or LOC100285166 or GRMZM5G847431 or AC233871.1_FGP003 or GRMZM5G847431 or LOC542521 or GRMZM5G847431 or GRMZM2G088361 or GRMZM5G847431 or LOC100502082 or GRMZM5G847431 or LOC103651095 or GRMZM5G847431 or LOC100280693 or GRMZM5G847431 or LOC100383301 or LOC100285607 or LOC100273840 or LOC100285607 or LOC100285166 or LOC100285607 or AC233871.1_FGP003 or LOC100285607 or LOC542521 or LOC100285607 or GRMZM2G088361 or LOC100285607 or LOC100502082 or LOC100285607 or LOC103651095 or LOC100285607 or LOC100280693 or LOC100285607 or LOC100383301 or LOC100273840 or LOC100285166 or LOC100273840 or AC233871.1_FGP003 or LOC100273840 or LOC542521 or LOC100273840 or GRMZM2G088361 or LOC100273840 or LOC100502082 or LOC100273840 or LOC103651095 or LOC100273840 or LOC100280693 or LOC100273840 or LOC100383301 or LOC100285166 or AC233871.1_FGP003 or LOC100285166 or LOC542521 or LOC100285166 or GRMZM2G088361 or LOC100285166 or LOC100502082 or LOC100285166 or LOC103651095 or LOC100285166 or LOC100280693 or LOC100285166 or LOC100383301 or AC233871.1_FGP003 or LOC542521 or AC233871.1_FGP003 or GRMZM2G088361 or AC233871.1_FGP003 or LOC100502082 or AC233871.1_FGP003 or LOC103651095 or AC233871.1_FGP003 or LOC100280693 or AC233871.1_FGP003 or LOC100383301 or LOC542521 or GRMZM2G088361 or LOC542521 or LOC100502082 or LOC542521 or LOC103651095 or LOC542521 or LOC100280693 or LOC542521 or LOC100383301 or GRMZM2G088361 or LOC100502082 or GRMZM2G088361 or LOC103651095 or GRMZM2G088361 or LOC100280693 or GRMZM2G088361 or LOC100383301 or LOC100502082 or LOC103651095 or LOC100502082 or LOC100280693 or LOC100502082 or LOC100383301 or LOC103651095 or LOC100280693 or LOC103651095 or LOC100383301 or LOC100280693 or LOC100383301.
- ATP + Mitogen-Activated-Protein-Kinase-Kinase ⇌ ADP + Mitogen-Act-Protein-Kinase-Kinase-P in the  Bundle sheath cytosol. MR00054[c], encoded by (cka1 and LOC542460) or pk3 or LOC542762 or LOC542762.
- ATP + Mitogen-Activated-Protein-Kinase-Kinase ⇌ ADP + Mitogen-Act-Protein-Kinase-Kinase-P in the  Mesophyll cytosol. MR00054[d], encoded by (cka1 and LOC542460) or pk3 or LOC542762 or LOC542762.
- ATP + Receptor-Proteins ⇌ ADP + Phosphorylated-Receptor-Proteins in the  Bundle sheath cytosol. MR00055[c], encoded by (cka1 and LOC542460) or LOC103648015 or LOC100281233 or pk3 or LOC542762 or LOC542762.
- ATP + Receptor-Proteins ⇌ ADP + Phosphorylated-Receptor-Proteins in the  Mesophyll cytosol. MR00055[d], encoded by (cka1 and LOC542460) or LOC103648015 or LOC100281233 or pk3 or LOC542762 or LOC542762.
- ATP + Fas-Activated-Ser-Thre-Protein ⇌ ADP + Fas-Activated-Ser-Thre-Protein-P in the  Bundle sheath cytosol. MR00056[c], encoded by (cka1 and LOC542460) or pk3 or LOC542762 or LOC542762.
- ATP + Fas-Activated-Ser-Thre-Protein ⇌ ADP + Fas-Activated-Ser-Thre-Protein-P in the  Mesophyll cytosol. MR00056[d], encoded by (cka1 and LOC542460) or pk3 or LOC542762 or LOC542762.
- ATP + Goodpasture-Antigen-Binding-Protein ⇌ ADP + Goodpasture-Antigen-Binding-Protein-P in the  Bundle sheath cytosol. MR00057[c], encoded by (cka1 and LOC542460) or pk3 or LOC542762 or LOC542762.
- ATP + Goodpasture-Antigen-Binding-Protein ⇌ ADP + Goodpasture-Antigen-Binding-Protein-P in the  Mesophyll cytosol. MR00057[d], encoded by (cka1 and LOC542460) or pk3 or LOC542762 or LOC542762.